Path2Models BMID000000142449: Starch and sucrose metabolism
Organism: Staphylococcus aureus subsp. aureus HO 5096 0412
13 reactions and 11 genes.
The model assigns no subsystems; reactions are grouped by the KEGG pathway of their KEGG reaction, so a group may be only a fragment of its pathway. Arrows are two-way because the pipeline did not curate directions.

1. alpha-D-Glucose 6-phosphate ketol-isomerase (MNXR35757_i), EC 5.3.1.9
   beta-D-fructofuranose 6-phosphate(2-) ⇌ alpha-D-glucose 6-phosphate(2-)  (intracellular)
   Genes: SAEMRSA15_07920

2. alpha-D-Glucose 1-phosphate 1,6-phosphomutase (MNXR34277_i), EC 5.4.2.10, 5.4.2.2, 5.4.2.5, 5.4.2.6, 5.4.2.8
   alpha-D-glucose 6-phosphate(2-) ⇌ alpha-D-glucose 1-phosphate(2-)  (intracellular)
   Genes: SAEMRSA15_23900

3. UTP:alpha-D-glucose-1-phosphate uridylyltransferase (MNXR37123_i), EC 2.7.7.9
   H(+) + diphosphate(3-) + UDP-D-glucose(2-) ⇌ H(+) + UTP (3-) + alpha-D-glucose 1-phosphate(2-)  (intracellular)
   Genes: SAEMRSA15_23980

4. ATP:alpha-D-glucose 6-phosphotransferase (MNXR14890_i), EC 2.7.1.1, 2.7.1.2
   H(+) + alpha-D-glucose 6-phosphate(2-) + ADP ⇌ ATP + alpha-D-glucose  (intracellular)
   Genes: SAEMRSA15_14670

5. sucrose alpha-glucohydrolase (MNXR11052_i), EC 3.2.1.20, 3.2.1.21, 3.2.1.22, 3.2.1.26, 3.2.1.48
   sucrose + H2O ⇌ beta-D-fructofuranose + alpha-D-glucose  (intracellular)
   Genes: SAEMRSA15_14290 or SAEMRSA15_19490

6. maltose glucohydrolase (MNXR14508_i), EC 3.2.1.20
   maltose + H2O ⇌ 2 alpha-D-glucose  (intracellular)
   Genes: SAEMRSA15_14290

7. alpha-D-Glucose 6-phosphate phosphohydrolase (MNXR14892_i), EC 3.1.3.9
   H2O + alpha-D-glucose 6-phosphate(2-) ⇌ phosphate + alpha-D-glucose  (intracellular)
   Genes: SAEMRSA15_14670

8. ATP:D-fructose 6-phosphotransferase (MNXR35952_i), EC 2.7.1.1, 2.7.1.4
   H(+) + ADP + beta-D-fructofuranose 6-phosphate(2-) ⇌ beta-D-fructofuranose + ATP  (intracellular)
   Genes: SAEMRSA15_19480

9. Sucrose 6-phosphate fructohydrolase (MNXR57585_i), EC 3.2.1.26, 3.2.1.-
   H2O + Sucrose 6-phosphate ⇌ beta-D-fructofuranose + alpha-D-glucose 6-phosphate(2-)  (intracellular)
   Genes: SAEMRSA15_19490

10. alpha,alpha-Trehalose-6-phosphate phosphoglucohydrolase (MNXR55962_i), EC 3.2.1.122, 3.2.1.93
   H2O + alpha,alpha-trehalose 6-phosphate(2-) ⇌ D-glucopyranose + beta-D-glucose 6-phosphate(2-)  (intracellular)
   Genes: SAEMRSA15_04000

11. 1,4-alpha-D-Glucan:1,4-alpha-D-glucan 4-alpha-D-glycosyltransferase (MNXR59801_i), EC 2.4.1.25
   maltose ⇌ D-glucopyranose + linear maltodextrin  (intracellular)
   Genes: SAEMRSA15_14290

12. R02780 (MNXR15148_i), EC 2.7.1.69
   2 H(+) + alpha,alpha-trehalose 6-phosphate(2-) + Protein histidine ⇌ alpha,alpha-trehalose + Protein N(pi)-phospho-L-histidine  (intracellular)
   Genes: SAEMRSA15_03990 or SAEMRSA15_12850

13. Protein-N(pai)-phosphohistidine:sugar N(pai)-phosphotransferase (MNXR15560_i), EC 2.7.1.69
   2 H(+) + maltose 6'-phosphate(2-) + Protein histidine ⇌ maltose + Protein N(pi)-phospho-L-histidine  (intracellular)
   Genes: SAEMRSA15_02010 or SAEMRSA15_12850